One subsystem of Burkholderia.gladioli_23_model (LanCong07/maize), a genome-scale metabolic model of Burkholderia gladioli: 6 reactions and 4 genes.
The model file names no subsystems; reactions are grouped by the subsystem or pathway that their identifiers have in BiGG, VMH, KEGG or MetaCyc, so a group may be only a fragment of its pathway.

reaction | equation | compartment | EC | gene rule | PMID
Amidase | H2O + 2 Phenylacetamide -> Ammonium + Phenylacetic acid | cytosol | 3.5.1.11, 3.5.1.4 | bin2_SPAdes_re_assembly_contigs_fa_138 | -
Indole 3 pyruvate decarboxylase | H+ + Indolepyruvate <-> CO2 + Indole 3 acetaldehyde | cytosol | 4.1.1.43, 4.1.1.74 | - | -
Aldehyde dehydrogenase  indole 3 acetaldehyde  NADP | H2O + Indole 3 acetaldehyde + NADP+ -> 2 H+ + Indole 3 acetate + NADPH | cytosol | 1.2.1.5 | bin2_SPAdes_re_assembly_contigs_fa_151 or bin2_SPAdes_re_assembly_contigs_fa_201 | -
Quinate dehydrogenase | NAD+ + Quinate -> 3-Dehydroquinate + H+ + NADH | cytosol | 1.1.1.24, 1.1.1.282 | - | -
3-dehydroquinate dehydratase, irreversible | 3-Dehydroquinate -> 3-Dehydroshikimate + H2O | cytosol | 4.2.1.10 | bin2_SPAdes_re_assembly_contigs_fa_204 | -
Shikimate dehydrogenase | 3-Dehydroshikimate + H+ + NADPH <-> NADP+ + Shikimate | cytosol | 1.1.1.25, 1.1.1.282 | - | -

Genes: bin2_SPAdes_re_assembly_contigs_fa_151, bin2_SPAdes_re_assembly_contigs_fa_201, bin2_SPAdes_re_assembly_contigs_fa_138, bin2_SPAdes_re_assembly_contigs_fa_204

Subsystem: Tyrosine, Tryptophan, and Phenylalanine Metabolism